Fatty acid elongation in an organism or community that the file does not name
Subsystem of Automatically generated from KEGG database (eljungqvist/eciGEL), a genome-scale metabolic model of an organism or community that the file does not name. It holds 18 reactions and 6 genes.

reaction | equation | compartment | EC | gene rule | PMID
(S)-3-Hydroxydodecanoyl-CoA hydro-lyase | (S)-3-Hydroxydodecanoyl-CoA ⇌ H2O + 2-trans-Dodecenoyl-CoA | cytosol | 4.2.1.17, 4.2.1.74 | IB49_09530 or IB49_05315 | -
(S)-3-Hydroxyhexadecanoyl-CoA:NAD+ oxidoreductase | NAD+ + (S)-3-Hydroxyhexadecanoyl-CoA ⇌ NADH + H+ + 3-Oxopalmitoyl-CoA | cytosol | 1.1.1.35, 1.1.1.211 | IB49_09530 | -
myristoyl-CoA:acetylCoA C-myristoyltransferase | CoA + 3-Oxopalmitoyl-CoA → Acetyl-CoA + Tetradecanoyl-CoA | cytosol | 2.3.1.16, 2.3.1.155 | IB49_01860 or IB49_07135 or IB49_05740 | -
(S)-3-Hydroxyhexadecanoyl-CoA hydro-lyase | (S)-3-Hydroxyhexadecanoyl-CoA ⇌ H2O + trans-Hexadec-2-enoyl-CoA | cytosol | 4.2.1.17, 4.2.1.74 | IB49_09530 or IB49_05315 | -
(S)-3-Hydroxytetradecanoyl-CoA:NAD+ oxidoreductase | NAD+ + (S)-3-Hydroxytetradecanoyl-CoA ⇌ NADH + H+ + 3-Oxotetradecanoyl-CoA | cytosol | 1.1.1.35, 1.1.1.211 | IB49_09530 | -
Lauroyl-CoA:acetyl-CoA C-acyltransferase | CoA + 3-Oxotetradecanoyl-CoA → Acetyl-CoA + Lauroyl-CoA | cytosol | 2.3.1.16 | IB49_01860 or IB49_07135 or IB49_05740 | -
(S)-3-Hydroxytetradecanoyl-CoA hydro-lyase | (S)-3-Hydroxytetradecanoyl-CoA ⇌ H2O + trans-Tetradec-2-enoyl-CoA | cytosol | 4.2.1.17, 4.2.1.74 | IB49_09530 or IB49_05315 | -
(S)-3-hydroxydodecanoyl-CoA:NAD+ oxidoreductase | NAD+ + (S)-3-Hydroxydodecanoyl-CoA ⇌ NADH + H+ + 3-Oxododecanoyl-CoA | cytosol | 1.1.1.35, 1.1.1.211 | IB49_09530 | -
Decanoyl-CoA:acetyl-CoA C-acyltransferase | CoA + 3-Oxododecanoyl-CoA → Acetyl-CoA + Decanoyl-CoA | cytosol | 2.3.1.16 | IB49_01860 or IB49_07135 or IB49_05740 | -
(S)-hydroxydecanoyl-CoA:NAD+ oxidoreductase | NAD+ + (S)-Hydroxydecanoyl-CoA ⇌ NADH + H+ + 3-Oxodecanoyl-CoA | cytosol | 1.1.1.35, 1.1.1.211 | IB49_09530 | -
Octanoyl-CoA:acetyl-CoA C-acyltransferase | CoA + 3-Oxodecanoyl-CoA → Acetyl-CoA + Octanoyl-CoA | cytosol | 2.3.1.16 | IB49_01860 or IB49_07135 or IB49_05740 | -
(S)-Hydroxydecanoyl-CoA hydro-lyase | (S)-Hydroxydecanoyl-CoA ⇌ H2O + trans-Dec-2-enoyl-CoA | cytosol | 4.2.1.17, 4.2.1.74 | IB49_09530 or IB49_05315 | -
(S)-hydroxyoctanoyl-CoA:NAD+ oxidoreductase | NAD+ + (S)-3-Hydroxyoctanoyl-CoA ⇌ NADH + H+ + 3-Oxooctanoyl-CoA | cytosol | 1.1.1.35, 1.1.1.211 | IB49_09530 | -
Hexanoyl-CoA:acetyl-CoA C-acyltransferase | CoA + 3-Oxooctanoyl-CoA → Acetyl-CoA + Hexanoyl-CoA | cytosol | 2.3.1.16 | IB49_01860 or IB49_07135 or IB49_05740 | -
(S)-Hydroxyoctanoyl-CoA hydro-lyase | (S)-3-Hydroxyoctanoyl-CoA ⇌ H2O + trans-Oct-2-enoyl-CoA | cytosol | 4.2.1.17, 4.2.1.74 | IB49_09530 or IB49_05315 | -
(S)-hydroxyhexanoyl-CoA:NAD+ oxidoreductase | NAD+ + (S)-Hydroxyhexanoyl-CoA ⇌ NADH + H+ + 3-Oxohexanoyl-CoA | cytosol | 1.1.1.35, 1.1.1.211 | IB49_09530 | -
butanoyl-CoA:acetyl-CoA C-butanoyltransferase | CoA + 3-Oxohexanoyl-CoA → Acetyl-CoA + Butanoyl-CoA | cytosol | 2.3.1.9, 2.3.1.16 | IB49_09535 or IB49_01860 or IB49_07135 or IB49_05740 | -
(S)-Hydroxyhexanoyl-CoA hydro-lyase | (S)-Hydroxyhexanoyl-CoA ⇌ H2O + trans-Hex-2-enoyl-CoA | cytosol | 4.2.1.17, 4.2.1.74 | IB49_09530 or IB49_05315 | -